2-Oxocarboxylic acid metabolism - Streptococcus iniae ISNO
KEGG pathway sio01210
Organism: Streptococcus iniae ISNO (Prokaryotes > Bacteria > Bacilli > Streptococcus)
Derived from the reference map by orthology, which does not show that the pathway is active here.
Class: Pathway map

2-Oxocarboxylic acids, also called 2-oxo acids and alpha-keto acids, are the most elementary set of metabolites that includes pyruvate (2-oxopropanoate), 2-oxobutanoate, oxaloacetate (2-oxosuccinate) and 2-oxoglutarate. This diagram illustrates the architecture of chain extension and modification reaction modules for 2-oxocarboxylic acids. The chain extension module RM001 is a tricarboxylic pathway where acetyl-CoA derived carbon is used to extend the chain length by one. The chain modification modules RM002 (including RM032) and RM033, together with a reductive amination step (RC00006 or RC00036), generate basic and branched-chain amino acids, respectively. The modification module RM030 is used in the biosynthesis of glucosinolates, a class of plant secondary metabolites, for conversion to oxime followed by addition of thio-glucose moiety. Furthermore, the chain extension from 2-oxoadipate to 2-oxosuberate is followed by coenzyme B biosynthesis in methonogenic archaea.

Pyruvate oxidation, pyruvate => acetyl-CoA (module M00307, complete in this genome)
1) Pyruvate + Thiamin diphosphate => 2-(alpha-Hydroxyethyl)thiamine diphosphate. Pyruvate + Thiamin diphosphate <=> 2-(alpha-Hydroxyethyl)thiamine diphosphate + CO2 (R00014, EC 1.2.4.1). Catalysed by pyruvate dehydrogenase E1 component subunit alpha: DW64_03765; pyruvate dehydrogenase E1 component subunit beta: DW64_03770.
2) 2-(alpha-Hydroxyethyl)thiamine diphosphate + Enzyme N6-(lipoyl)lysine <=> [Dihydrolipoyllysine-residue acetyltransferase] S-acetyldihydrolipoyllysine + Thiamin diphosphate (R03270, EC 1.2.4.1). Catalysed by pyruvate dehydrogenase E1 component subunit alpha: DW64_03765; pyruvate dehydrogenase E1 component subunit beta: DW64_03770.
3) [Dihydrolipoyllysine-residue acetyltransferase] S-acetyldihydrolipoyllysine => Acetyl-CoA + Enzyme N6-(dihydrolipoyl)lysine. Acetyl-CoA + Enzyme N6-(dihydrolipoyl)lysine <=> CoA + [Dihydrolipoyllysine-residue acetyltransferase] S-acetyldihydrolipoyllysine (R02569, EC 2.3.1.12). Catalysed by pyruvate dehydrogenase E2 component (dihydrolipoyllysine-residue acetyltransferase): DW64_03775.
* Alternative to steps 1-3: Pyruvate => Acetyl-CoA. Pyruvate + CoA + NAD+ <=> Acetyl-CoA + CO2 + NADH + H+ (R00209, EC 1.2.1.104). Catalysed by pyruvate dehydrogenase E1 component subunit alpha: DW64_03765; pyruvate dehydrogenase E1 component subunit beta: DW64_03770; dihydrolipoyl dehydrogenase: DW64_03780; pyruvate dehydrogenase E2 component (dihydrolipoyllysine-residue acetyltransferase): DW64_03775. Alternatively: 2 Reduced ferredoxin + Acetyl-CoA + CO2 + 2 H+ <=> 2 Oxidized ferredoxin + Pyruvate + CoA (R01196, EC 1.2.7.1). Catalysed by pyruvate-ferredoxin/flavodoxin oxidoreductase: DW64_01160. Alternatively: Pyruvate + CoA + Oxidized flavodoxin <=> Acetyl-CoA + CO2 + Reduced flavodoxin (R10866, EC 1.2.8.1). Catalysed by pyruvate-ferredoxin/flavodoxin oxidoreductase: DW64_01160.
4) Enzyme N6-(dihydrolipoyl)lysine => Enzyme N6-(lipoyl)lysine. Enzyme N6-(dihydrolipoyl)lysine + NAD+ <=> Enzyme N6-(lipoyl)lysine + NADH + H+ (R07618, EC 1.8.1.4). Catalysed by dihydrolipoyl dehydrogenase: DW64_03780.

Further reactions
* 3-Methyl-2-oxobutanoic acid <=> L-Valine. L-Valine + 2-Oxoglutarate <=> 3-Methyl-2-oxobutanoic acid + L-Glutamate (R01214, EC 2.6.1.42). Catalysed by branched-chain amino acid aminotransferase: DW64_04165.
* (S)-3-Methyl-2-oxopentanoic acid <=> L-Isoleucine. L-Isoleucine + 2-Oxoglutarate <=> (S)-3-Methyl-2-oxopentanoic acid + L-Glutamate (R02199, EC 2.6.1.42). Catalysed by branched-chain amino acid aminotransferase: DW64_04165.
* 4-Phospho-L-aspartate => L-Aspartate 4-semialdehyde. L-Aspartate 4-semialdehyde + Orthophosphate + NADP+ <=> 4-Phospho-L-aspartate + NADPH + H+ (R02291, EC 1.2.1.11). Catalysed by aspartate-semialdehyde dehydrogenase: DW64_04560.
* 2-Oxoglutarate <=> L-Glutamate. L-Alanine + 2-Oxoglutarate <=> Pyruvate + L-Glutamate (R00258, EC 2.6.1.2). Catalysed by alanine-synthesizing transaminase: DW64_08340.
* 2-Oxoglutarate => Succinyl-CoA. 2-Oxoglutarate + CoA + NAD+ <=> Succinyl-CoA + CO2 + NADH + H+ (R08549, EC 1.2.1.105). Catalysed by dihydrolipoyl dehydrogenase: DW64_03780.
* 2-Oxoadipate => Glutaryl-CoA. 2-Oxoadipate + CoA + NAD+ <=> Glutaryl-CoA + CO2 + NADH + H+ (R01933, EC 1.2.1.-). Catalysed by dihydrolipoyl dehydrogenase: DW64_03780.
* 3-Methyl-2-oxobutanoic acid => 2-Methylpropanoyl-CoA. 3-Methyl-2-oxobutanoic acid + CoA + NAD+ <=> 2-Methylpropanoyl-CoA + CO2 + NADH + H+ (R01210, EC 1.2.1.25). Catalysed by dihydrolipoyl dehydrogenase: DW64_03780.
* 2-Oxobutanoate <=> (S)-2-Aminobutanoate. (S)-2-Aminobutanoate + 2-Oxoglutarate <=> 2-Oxobutanoate + L-Glutamate (R10991, EC 2.6.1.42). Catalysed by branched-chain amino acid aminotransferase: DW64_04165.
* (S)-3-Methyl-2-oxopentanoic acid => (S)-2-Methylbutanoyl-CoA. (S)-3-Methyl-2-oxopentanoic acid + CoA + NAD+ <=> (S)-2-Methylbutanoyl-CoA + CO2 + NADH + H+ (R03171, EC 1.2.1.25). Catalysed by dihydrolipoyl dehydrogenase: DW64_03780.
* 4-Methyl-2-oxopentanoate <=> L-Leucine. L-Leucine + 2-Oxoglutarate <=> 4-Methyl-2-oxopentanoate + L-Glutamate (R01090, EC 2.6.1.42). Catalysed by branched-chain amino acid aminotransferase: DW64_04165.
* 4-Methyl-2-oxopentanoate => 3-Methylbutanoyl-CoA. 4-Methyl-2-oxopentanoate + CoA + NAD+ <=> 3-Methylbutanoyl-CoA + CO2 + NADH + H+ (R01651, EC 1.2.1.25). Catalysed by dihydrolipoyl dehydrogenase: DW64_03780.
* Links 2-Oxo-5-methylthiopentanoic acid and Homomethionine. 2-Oxo-5-methylthiopentanoic acid + L-Amino acid <=> Homomethionine + 2-Oxo acid (R08622, EC 2.6.1.-). Catalysed by branched-chain amino acid aminotransferase: DW64_04165.
* Links 2-Oxo-6-methylthiohexanoic acid and Dihomomethionine. 2-Oxo-6-methylthiohexanoic acid + L-Amino acid <=> Dihomomethionine + 2-Oxo acid (R08626, EC 2.6.1.-). Catalysed by branched-chain amino acid aminotransferase: DW64_04165.

Modules complete in this genome
* Pyruvate oxidation, pyruvate => acetyl-CoA (M00307)
